Pathway: DNA replication - Streptococcus pyogenes STAB901 (serotype M44)
KEGG pathway spyo03030
Organism: Streptococcus pyogenes STAB901 (serotype M44) (Prokaryotes > Bacteria > Bacilli > Streptococcus)
Projected from a reference pathway through KEGG orthologs, so not all of it need apply to this organism.
Class: Genetic Information Processing > Replication and repair

[Genes]
- STAB901_07660: DNA polymerase III subunit epsilon [K02342; EC 2.7.7.7]
- STAB901_08140: DNA polymerase III PolC [K03763; EC 2.7.7.7]
- STAB901_05820: DNA polymerase III subunit gamma/tau [K02343; EC 2.7.7.7]
- STAB901_00010: DNA polymerase III subunit beta [K02338; EC 2.7.7.7]
- STAB901_08935: DNA helicase [K02314; EC 5.6.2.3]
- STAB901_03265: DNA primase [K02316; EC 2.7.7.101]
- STAB901_00765: single-stranded DNA-binding protein [K03111]
- STAB901_07525: single-stranded DNA-binding protein [K03111]
- STAB901_05040: ribonuclease HII [K03470; EC 3.1.26.4]
- STAB901_01070: DNA polymerase I [K02335; EC 2.7.7.7]
